One subsystem of Phenylobacterium-zucineum (paromita98/RECONSTRUCTION-OF-GENOME-SCALE-METABOLIC-MODEL), a genome-scale metabolic model of Phenylobacterium zucineum: 34 reactions and 9 genes.

reaction | equation | compartment | EC | gene rule | PMID
2-phospho-D-glycerate hydro-lyase (phosphoenolpyruvate-forming) | 2-Phospho-D-glycerate <=> H2O + Phosphoenolpyruvate | cytosol | 4.2.1.11 | NC_011144_1_1957917_1956661 | -
ATP:pyruvate 2-O-phosphotransferase | H+ + ADP + Phosphoenolpyruvate => Pyruvate + ATP | cytosol | 2.7.1.40 | NC_011144_1_3688962_3687583 | -
GTP:pyruvate 2-O-phosphotransferase | H+ + Phosphoenolpyruvate + GDP => Pyruvate + GTP | cytosol | 2.7.1.40 | NC_011144_1_3688962_3687583 | -
CTP:pyruvate 2-O-phosphotransferase | H+ + Phosphoenolpyruvate + CDP => Pyruvate + CTP | cytosol | 2.7.1.40 | NC_011144_1_3688962_3687583 | -
CTP:D-fructose-6-phosphate 1-phosphotransferase | CTP + D-fructose-6-phosphate => H+ + CDP + D-fructose-1,6-bisphosphate | cytosol | 2.7.1.11 | NC_011144_1_460268_459360 | -
D-fructose-1,6-bisphosphate D-glyceraldehyde-3-phosphate-lyase (glycerone-phosphate-forming) | D-fructose-1,6-bisphosphate <=> Glycerone-phosphate + Glyceraldehyde3-phosphate | cytosol | 4.1.2.13, 4.1.2.7 | - | -
D-glyceraldehyde-3-phosphate aldose-ketose-isomerase | Glyceraldehyde3-phosphate <=> Glycerone-phosphate | cytosol | 5.3.1.1 | NC_011144_1_1963634_1962912 | -
Sedoheptulose 1,7-bisphosphate D-glyceraldehyde-3-phosphate-lyase | Sedoheptulose 1,7-bisphosphate <=> Glycerone-phosphate + D-Erythrose4-phosphate | cytosol | 4.1.2.13, 4.1.2.7 | - | -
D-Fructose 1-phosphate D-glyceraldehyde-3-phosphate-lyase | D-fructose-1-phosphate <=> Glycerone-phosphate + D-Glyceraldehyde | cytosol | 4.1.2.13, 4.1.2.7 | - | -
beta-D-fructose-1,6-bisphosphate D-glyceraldehyde-3-phosphate-lyase (glycerone-phosphate-forming) | 1,6-di-O-phosphonato-beta-D-fructofuranose <=> Glycerone-phosphate + Glyceraldehyde3-phosphate | cytosol | 4.1.2.13, 4.1.2.7 | - | -
D-Glyceraldehyde-3-phosphate:NAD+ oxidoreductase(phosphorylating) | Phosphate + NAD + Glyceraldehyde3-phosphate <=> H+ + NADH + 1,3-Bisphospho-D-glycerate | cytosol | 1.2.1.12 | NC_011144_1_3621700_3622704 | -
ATP:3-phospho-D-glycerate 1-phosphotransferase | 3-Phosphoglycerate + ATP <=> ADP + 1,3-Bisphospho-D-glycerate | cytosol | 2.7.2.3 | NC_011143_1_47366_46185 or NC_011144_1_3622724_3623923 | -
CTP:Sedoheptulose 7-phosphate 1-phosphotransferase | CTP + Sedoheptulose7-phosphate => H+ + CDP + Sedoheptulose 1,7-bisphosphate | cytosol | 2.7.1.11 | NC_011144_1_460268_459360 | -
CTP:D-Tagatose 6-phosphate 1-phosphotransferase | CTP + D-Tagatose 6-phosphate => H+ + CDP + D-Tagatose 1,6-biphosphate | cytosol | 2.7.1.11 | NC_011144_1_460268_459360 | -
CTP:D-fructose-6-phosphate 1-phosphotransferase | CTP + 6-O-phosphonato-beta-D-fructofuranose => H+ + CDP + 1,6-di-O-phosphonato-beta-D-fructofuranose | cytosol | 2.7.1.11 | NC_011144_1_460268_459360 | -
UTP:pyruvate 2-O-phosphotransferase | H+ + UDP + Phosphoenolpyruvate => Pyruvate + UTP | cytosol | 2.7.1.40 | NC_011144_1_3688962_3687583 | -
UTP:D-fructose-6-phosphate 1-phosphotransferase | UTP + D-fructose-6-phosphate => H+ + UDP + D-fructose-1,6-bisphosphate | cytosol | 2.7.1.11 | NC_011144_1_460268_459360 | -
UTP:Sedoheptulose 7-phosphate 1-phosphotransferase | UTP + Sedoheptulose7-phosphate => H+ + UDP + Sedoheptulose 1,7-bisphosphate | cytosol | 2.7.1.11 | NC_011144_1_460268_459360 | -
UTP:D-Tagatose 6-phosphate 1-phosphotransferase | UTP + D-Tagatose 6-phosphate => H+ + UDP + D-Tagatose 1,6-biphosphate | cytosol | 2.7.1.11 | NC_011144_1_460268_459360 | -
UTP:D-fructose-6-phosphate 1-phosphotransferase | UTP + 6-O-phosphonato-beta-D-fructofuranose => H+ + UDP + 1,6-di-O-phosphonato-beta-D-fructofuranose | cytosol | 2.7.1.11 | NC_011144_1_460268_459360 | -
ITP:pyruvate 2-O-phosphotransferase | H+ + Phosphoenolpyruvate + IDP => Pyruvate + ITP | cytosol | 2.7.1.40 | NC_011144_1_3688962_3687583 | -
ITP:D-fructose-6-phosphate 1-phosphotransferase | ITP + D-fructose-6-phosphate => H+ + IDP + D-fructose-1,6-bisphosphate | cytosol | 2.7.1.11 | NC_011144_1_460268_459360 | -
ITP:Sedoheptulose 7-phosphate 1-phosphotransferase | ITP + Sedoheptulose7-phosphate => H+ + IDP + Sedoheptulose 1,7-bisphosphate | cytosol | 2.7.1.11 | NC_011144_1_460268_459360 | -
ITP:D-Tagatose 6-phosphate 1-phosphotransferase | ITP + D-Tagatose 6-phosphate => H+ + IDP + D-Tagatose 1,6-biphosphate | cytosol | 2.7.1.11 | NC_011144_1_460268_459360 | -
ITP:D-fructose-6-phosphate 1-phosphotransferase | ITP + 6-O-phosphonato-beta-D-fructofuranose => H+ + IDP + 1,6-di-O-phosphonato-beta-D-fructofuranose | cytosol | 2.7.1.11 | NC_011144_1_460268_459360 | -
dATP:pyruvate 2-O-phosphotransferase | H+ + Phosphoenolpyruvate + dADP => Pyruvate + dATP | cytosol | 2.7.1.40 | NC_011144_1_3688962_3687583 | -
dGTP:pyruvate 2-O-phosphotransferase | H+ + Phosphoenolpyruvate + dGDP => Pyruvate + dGTP | cytosol | 2.7.1.40 | NC_011144_1_3688962_3687583 | -
NTP:pyruvate O2-phosphotransferase | H+ + Phosphoenolpyruvate + NDP => Pyruvate + NTP | cytosol | 2.7.1.40 | NC_011144_1_3688962_3687583 | -
ATP:D-fructose-6-phosphate 1-phosphotransferase | ATP + D-fructose-6-phosphate => H+ + ADP + D-fructose-1,6-bisphosphate | cytosol | 2.7.1.11 | NC_011144_1_460268_459360 | -
2-Phospho-D-glycerate 2,3-phosphomutase | 2-Phospho-D-glycerate <=> 3-Phosphoglycerate | cytosol | 5.4.2.11, 3.1.3.13 | NC_011143_1_32665_31997 or NC_011144_1_3378067_3377366 | -
ATP:Sedoheptulose 7-phosphate 1-phosphotransferase | ATP + Sedoheptulose7-phosphate => H+ + ADP + Sedoheptulose 1,7-bisphosphate | cytosol | 2.7.1.11 | NC_011144_1_460268_459360 | -
ATP:D-tagatose-6-phosphate 1-phosphotransferase | ATP + D-Tagatose 6-phosphate => H+ + ADP + D-Tagatose 1,6-biphosphate | cytosol | 2.7.1.11 | NC_011144_1_460268_459360 | -
3-Phospho-D-erythronate hydro-lyase | 3-Phospho-D-erythronate <=> H2O + Phosphoenol-4-deoxy-3-tetrulosonate | cytosol | 4.2.1.11 | NC_011144_1_1957917_1956661 | -
ATP:D-fructose-6-phosphate 1-phosphotransferase | ATP + 6-O-phosphonato-beta-D-fructofuranose => H+ + ADP + 1,6-di-O-phosphonato-beta-D-fructofuranose | cytosol | 2.7.1.11 | NC_011144_1_460268_459360 | -

Genes: NC_011144_1_3688962_3687583, NC_011144_1_1957917_1956661, NC_011144_1_460268_459360, NC_011144_1_1963634_1962912, NC_011144_1_3621700_3622704, NC_011143_1_47366_46185, NC_011144_1_3622724_3623923, NC_011143_1_32665_31997, NC_011144_1_3378067_3377366

Subsystem: glycolysis IV (plant cytosol)